output_pathwaytools_HS (PaulineGHG/aucomana): dTDP-L-rhamnose biosynthesis
Organism: an organism or community that the file does not name
4 reactions and 7 genes.

- dTDP-β-L-rhamnose + NADP+ <-> dTDP-4-dehydro-β-L-rhamnose + NADPH + H+ in the cytosol. dTDP-4-dehydrorhamnose reductase, encoded by (CP000802_1_3809) or (CP000802_1_2169).
- dTTP + H+ + α-D-glucopyranose 1-phosphate -> dTDP-α-D-glucose + diphosphate in the cytosol. glucose-1-phosphate thymidylyltransferase, encoded by (CP000802_1_2170) or (CP000802_1_4006).
- dTDP-α-D-glucose -> H2O + dTDP-4-dehydro-6-deoxy-α-D-glucopyranose in the cytosol. dTDP-glucose 4,6-dehydratase, encoded by (CP000802_1_2171) or (CP000802_1_4005).
- dTDP-4-dehydro-6-deoxy-α-D-glucopyranose -> dTDP-4-dehydro-β-L-rhamnose in the cytosol. dTDP-4-dehydrorhamnose 3,5-epimerase, encoded by CP000802_1_2168.